model_r1 (LabFisUFV/lista-GEM): Reactions with no subsystem (part 1 of 2)
Organism: an organism or community that the file does not name
205 reactions and 170 genes.

1. 1,6-beta-glucan synthase (y000006)
   UDP-D-glucose [cytoplasm] => (1-6)-beta-D-glucan [cell envelope] + H+ [cytoplasm] + UDP [cytoplasm]
   Genes: ODQ76405.1
   Note: Included by getModelFromHomology

2. 1-acyl-sn-gylcerol-3-phosphate acyltransferase (y000008), EC 2.3.1.51
   acyl-CoA + 1-acyl-sn-glycerol 3-phosphate => CoA + phosphatidate  (endoplasmic reticulum membrane)
   Genes: ODQ69760.1 or ODQ75695.1
   Note: Included by getModelFromHomology

3. 1-acyl-sn-gylcerol-3-phosphate acyltransferase (y000009), EC 2.3.1.51
   acyl-CoA + 1-acyl-sn-glycerol 3-phosphate => CoA + phosphatidate  (lipid particle)
   Genes: ODQ69760.1 or ODQ74410.1
   Note: Included by getModelFromHomology

4. 4PP-IP5 depyrophosphorylation to IP6 (y000073), EC 2.7.4.21, 2.7.4.24, 3.6.1.52, 3.6.1.60
   4-diphospho-1D-myo-inositol pentakisphosphate + H2O <=> 2 H+ + myo-inositol hexakisphosphate + phosphate  (cytoplasm)
   Genes: ODQ72182.1 or ODQ70122.1
   Note: Included by getModelFromHomology

5. 6PP-IP5 depyrophosphorylation to IP6 (y000092), EC 2.7.4.21, 2.7.4.24, 3.6.1.52, 3.6.1.60
   6-diphospho-1D-myo-inositol pentakisphosphate + H2O <=> 2 H+ + myo-inositol hexakisphosphate + phosphate  (cytoplasm)
   Genes: ODQ72182.1 or ODQ70122.1
   Note: Included by getModelFromHomology

6. 5-diphosphoinositol-1,2,3,4,6-pentakisphosphate diphosphohydrolase (y000082), EC 3.6.1.52, 3.6.1.60
   5-diphospho-1D-myo-inositol pentakisphosphate + H2O => 2 H+ + myo-inositol hexakisphosphate + phosphate  (cytoplasm)
   Genes: ODQ72182.1
   Note: Included by getModelFromHomology

7. 5-methylthioribose-1-phosphate isomerase (y000087)
   S-methyl-5-thio-alpha-D-ribose 1-phosphate <=> S-methyl-5-thio-D-ribulose 1-phosphate  (cytoplasm)
   Genes: ODQ69699.1
   Note: Included by getModelFromHomology

8. 5-methylthio-5-deoxy-D-ribulose 1-phosphate dehydratase (y000086)
   S-methyl-5-thio-D-ribulose 1-phosphate => 5-(methylsulfanyl)-2,3-dioxopentyl phosphate + H2O  (cytoplasm)
   Genes: ODQ75527.1
   Note: Included by getModelFromHomology

9. 5PP-IP5 pyrophosphorylation to 4,5-PP2-IP4 (y000088), EC 2.7.4.21, 2.7.4.24
   5-diphospho-1D-myo-inositol pentakisphosphate + 2 H+ + phosphate <=> 4,5-bis(diphospho)-1D-myo-inositol tetrakisphosphate + H2O  (cytoplasm)
   Genes: ODQ70122.1
   Note: Included by getModelFromHomology

10. 5PP-IP5 pyrophosphorylation to 5,6-PP2-IP4 (y000089), EC 2.7.4.21, 2.7.4.24
   5-diphospho-1D-myo-inositol pentakisphosphate + 2 H+ + phosphate <=> 5,6-bis(diphospho)-1D-myo-inositol tetrakisphosphate + H2O  (cytoplasm)
   Genes: ODQ70122.1
   Note: Included by getModelFromHomology

11. diphosphoinositol-1,3,4,6-tetrakisphosphate diphosphohydrolase (y000357), EC 3.6.1.52, 3.6.1.60
   5,6-bis(diphospho)-1D-myo-inositol tetrakisphosphate + 3 H2O => 6 H+ + myo-inositol 1,3,4,5,6-pentakisphosphate + 3 phosphate  (cytoplasm)
   Genes: ODQ72182.1
   Note: Included by getModelFromHomology

12. ADP-ribose 2,3-cyclic phosphodiesterase (y000155), EC 3.1.4.37
   2',3'-cyclic AMP + H+ + H2O => adenosine 2'-phosphate  (cytoplasm)
   Genes: ODQ72238.1
   Note: Included by getModelFromHomology

13. ceramide-1 hydroxylase (24C) (y000260), EC 1.-.-.-
   ceramide-1 (C24) + H+ + NADPH + oxygen => ceramide-2' (C24) + H2O + NADP(+)  (endoplasmic reticulum)
   Genes: ODQ73664.1
   Note: Included by getModelFromHomology

14. ceramide-1 hydroxylase (26C) (y000262), EC 1.-.-.-
   ceramide-1 (C26) + H+ + NADPH + oxygen => ceramide-2' (C26) + H2O + NADP(+)  (endoplasmic reticulum)
   Genes: ODQ73664.1
   Note: Included by getModelFromHomology

15. ceramide-3 synthase (24C) (y000267), EC 1.-.-.-
   ceramide-2 (C24) + H+ + NADPH + oxygen => ceramide-3 (C24) + H2O + NADP(+)  (endoplasmic reticulum)
   Genes: ODQ73664.1
   Note: Included by getModelFromHomology

16. ceramide-4 synthase (24C) (y000269), EC 1.-.-.-
   ceramide-3 (C24) + H+ + NADPH + oxygen => ceramide-4 (C24) + H2O + NADP(+)  (endoplasmic reticulum)
   Genes: ODQ73664.1
   Note: Included by getModelFromHomology

17. ceramide-3 synthase (26C) (y000268), EC 1.-.-.-
   ceramide-2 (C26) + H+ + NADPH + oxygen => ceramide-3 (C26) + H2O + NADP(+)  (endoplasmic reticulum)
   Genes: ODQ73664.1
   Note: Included by getModelFromHomology

18. ceramide-4 synthase (26C) (y000270), EC 1.-.-.-
   ceramide-3 (C26) + H+ + NADPH + oxygen => ceramide-4 (C26) + H2O + NADP(+)  (endoplasmic reticulum)
   Genes: ODQ73664.1
   Note: Included by getModelFromHomology

19. D-arabinose 1-dehydrogenase (NAD) (y000320), EC 1.1.1.116
   D-arabinose + NAD => D-arabinono-1,4-lactone + H+ + NADH  (cytoplasm)
   Genes: ODQ69751.1
   Note: Included by getModelFromHomology

20. D-arabinono-1,4-lactone oxidase (y000319), EC 1.1.3.37
   D-arabinono-1,4-lactone + oxygen <=> dehydro-D-arabinono-1,4-lactone + hydrogen peroxide  (cytoplasm)
   Genes: ODQ71971.1
   Note: Included by getModelFromHomology

21. D-arabinose 1-dehydrogenase (NADP) (y000321), EC 1.1.1.117
   D-arabinose + NADP(+) => D-arabinono-1,4-lactone + H+ + NADPH  (cytoplasm)
   Genes: ODQ69053.1 or ODQ69331.1 or ODQ70211.1 or ODQ71493.1 or ODQ73518.1 or ODQ74579.1 or ODQ75295.1 or ODQ76080.1 or ODQ69053.1 or ODQ69331.1 or ODQ70211.1 or ODQ70901.1 or ODQ71493.1 or ODQ73518.1 or ODQ74579.1 or ODQ75295.1 or ODQ76080.1 or ODQ69053.1 or ODQ69331.1 or ODQ70211.1 or ODQ70901.1 or ODQ71493.1 or ODQ73518.1 or ODQ74579.1 or ODQ75295.1 or ODQ76080.1 or ODQ69053.1 or ODQ69331.1 or ODQ70211.1 or ODQ70901.1 or ODQ71493.1 or ODQ73518.1 or ODQ75295.1 or ODQ76080.1 or ODQ69053.1 or ODQ69331.1 or ODQ70211.1 or ODQ70901.1 or ODQ71493.1 or ODQ73518.1 or ODQ75295.1 or ODQ76080.1 or ODQ69053.1 or ODQ69331.1 or ODQ70211.1 or ODQ70901.1 or ODQ71493.1 or ODQ73518.1 or ODQ74579.1 or ODQ75295.1 or ODQ76080.1 or ODQ69053.1 or ODQ69331.1 or ODQ70211.1 or ODQ71493.1 or ODQ73518.1 or ODQ74579.1 or ODQ75295.1 or ODQ76080.1 or ODQ70211.1 or ODQ71493.1 or ODQ73518.1 or ODQ75295.1 or ODQ76080.1
   Note: Included by getModelFromHomology

22. dihydroneopterin monophosphate dephosphorylase (y000348), EC 3.6.-.-
   H2O + 7,8-dihydroneopterin 3'-phosphate => 7,8-dihydroneopterin + phosphate  (cytoplasm)
   Genes: ODQ71548.1
   Note: Included by getModelFromHomology

23. ethyl acetate-hydrolyzing esterase (y000369), EC 3.1.-.-
   ethyl acetate + H2O => acetate + ethanol + H+  (cytoplasm)
   Genes: ODQ73206.1
   Note: Included by getModelFromHomology

24. acetate transport (y001106)
   acetate [cytoplasm] <=> acetate [extracellular]
   Genes: ODQ75840.1 or ODQ75840.1 or ODQ75840.1 or ODQ75840.1 or ODQ75840.1 or ODQ75840.1
   Note: Included by getModelFromHomology

25. isoamyl acetate-hydrolyzing esterase (y000656), EC 3.1.-.-
   H2O + isoamyl acetate => acetate + H+ + isoamylol  (cytoplasm)
   Genes: ODQ73206.1
   Note: Included by getModelFromHomology

26. isobutyl acetate-hydrolyzing esterase (y000657), EC 3.1.-.-
   H2O + isobutyl acetate => acetate + H+ + isobutanol  (cytoplasm)
   Genes: ODQ73206.1
   Note: Included by getModelFromHomology

27. NADH dehydrogenase, cytosolic/mitochondrial (y000770), EC 1.6.5.9
   H+ [cytoplasm] + NADH [cytoplasm] + ubiquinone-6 [mitochondrion] => NAD [cytoplasm] + ubiquinol-6 [mitochondrion]
   Genes: ODQ71704.1 or ODQ71944.1
   Note: Included by getModelFromHomology

28. NADH:ubiquinone oxidoreductase (y000773), EC 1.6.5.9
   H+ + NADH + ubiquinone-6 => NAD + ubiquinol-6  (mitochondrion)
   Genes: ODQ71704.1 or ODQ71944.1
   Note: Included by getModelFromHomology

29. nucleoside diphosphatase (y000791), EC 3.6.1.42
   H2O + UDP => H+ + phosphate + UMP  (Golgi)
   Genes: ODQ73111.1
   Note: Included by getModelFromHomology

30. nucleoside-diphosphatase (GDP), Golgi (y000810), EC 3.6.1.42
   GDP + H2O => GMP + H+ + phosphate  (Golgi)
   Genes: ODQ73111.1
   Note: Included by getModelFromHomology

31. GDP-mannose antiport (y001165)
   GDP-alpha-D-mannose [cytoplasm] + GMP [Golgi] => GDP-alpha-D-mannose [Golgi] + GMP [cytoplasm]
   Genes: ODQ72781.1
   Note: Included by getModelFromHomology

32. 5'-nucleotidase (GMP) (y001619)
   GMP + H2O => guanosine + phosphate  (cytoplasm)
   Genes: ODQ69049.1
   Note: Included by getModelFromHomology

33. reduced glutathione via ABC system (y000964)
   ATP [cytoplasm] + glutathione [cytoplasm] + H2O [cytoplasm] => ADP [cytoplasm] + glutathione [vacuole] + H+ [cytoplasm] + phosphate [cytoplasm]
   Genes: ODQ71185.1 or ODQ72301.1 or ODQ73035.1 or ODQ76817.1 or ODQ71151.1 or ODQ71185.1 or ODQ72301.1 or ODQ73035.1 or ODQ73944.1 or ODQ76817.1
   Note: Included by getModelFromHomology

34. glutathione transport (y001168)
   glutathione [cytoplasm] <=> glutathione [vacuole]
   Genes: ODQ71185.1 or ODQ72301.1 or ODQ73035.1 or ODQ76817.1 or ODQ71151.1 or ODQ71185.1 or ODQ72301.1 or ODQ73035.1 or ODQ73944.1 or ODQ76817.1
   Note: Included by getModelFromHomology

35. taurcholate via ABC system (y001028)
   ATP [cytoplasm] + H2O [cytoplasm] + taurocholic acid [cytoplasm] => ADP [cytoplasm] + H+ [cytoplasm] + phosphate [cytoplasm] + taurocholic acid [vacuole]
   Genes: ODQ70353.1 or ODQ71185.1 or ODQ71646.1 or ODQ73104.1 or ODQ74970.1
   Note: Included by getModelFromHomology

36. xanthine phosphoribosyltransferase (y001091), EC 2.4.2.-
   9H-xanthine + PRPP => diphosphate + xanthosine-5-phosphate  (cytoplasm)
   Genes: ODQ70741.1
   Note: Included by getModelFromHomology

37. 4-aminobutyrate transport (y001101)
   gamma-aminobutyrate [extracellular] + H+ [extracellular] => gamma-aminobutyrate [cytoplasm] + H+ [cytoplasm]
   Genes: ODQ72208.1 or ODQ73267.1 or ODQ73269.1 or ODQ72208.1 or ODQ73267.1 or ODQ73269.1
   Note: Included by getModelFromHomology

38. adenine transport (y001108)
   adenine [extracellular] + H+ [extracellular] => adenine [cytoplasm] + H+ [cytoplasm]
   Genes: ODQ73660.1 or ODQ74968.1
   Note: Included by getModelFromHomology

39. ADP/ATP transporter (y001110)
   ADP [cytoplasm] + ATP [mitochondrion] <=> ADP [mitochondrion] + ATP [cytoplasm]
   Genes: ODQ73284.1 or ODQ73284.1 or ODQ73284.1
   Note: Included by getModelFromHomology

40. ADP/ATP transporter (y001111)
   ADP [peroxisome] + ATP [cytoplasm] + H+ [peroxisome] => ADP [cytoplasm] + ATP [peroxisome] + H+ [cytoplasm]
   Genes: ODQ69792.1
   Note: Included by getModelFromHomology

41. allantoate uniport (y001113)
   allantoate [extracellular] => allantoate [cytoplasm]
   Genes: ODQ74124.1 or ODQ74124.1 or ODQ74124.1 or ODQ74124.1 or ODQ74124.1
   Note: Included by getModelFromHomology

42. allantoin uniport (y001114)
   allantoin [extracellular] => allantoin [cytoplasm]
   Genes: ODQ69447.1 or ODQ69490.1 or ODQ71741.1 or ODQ74720.1 or ODQ75282.1 or ODQ76187.1
   Note: Included by getModelFromHomology

43. ammonia transport (y001115)
   ammonium [extracellular] <=> ammonium [cytoplasm]
   Genes: ODQ70041.1 or ODQ73844.1 or ODQ76315.1 or ODQ70041.1 or ODQ73844.1 or ODQ76315.1 or ODQ70041.1 or ODQ73844.1 or ODQ76315.1
   Note: Included by getModelFromHomology

44. AMP/ATP transporter (y001116)
   AMP [peroxisome] + ATP [cytoplasm] + H+ [peroxisome] => AMP [cytoplasm] + ATP [peroxisome] + H+ [cytoplasm]
   Genes: ODQ69792.1
   Note: Included by getModelFromHomology

45. biotin uptake (y001119)
   H+ [extracellular] + biotin [extracellular] => biotin [cytoplasm] + H+ [cytoplasm]
   Genes: ODQ75935.1 or ODQ75935.1 or ODQ75935.1
   Note: Included by getModelFromHomology

46. carnithine-acetylcarnithine carrier (y001120)
   (R)-carnitine [mitochondrion] + O-acetylcarnitine [cytoplasm] => (R)-carnitine [cytoplasm] + O-acetylcarnitine [mitochondrion]
   Genes: ODQ70550.1 or ODQ72723.1
   Note: Included by getModelFromHomology

47. L-carnitine transport (y001191)
   (R)-carnitine [extracellular] <=> (R)-carnitine [cytoplasm]
   Genes: ODQ72208.1 or ODQ73269.1
   Note: Included by getModelFromHomology

48. coenzyme A transport (y001129)
   CoA [cytoplasm] => CoA [mitochondrion]
   Genes: ODQ72054.1
   Note: Included by getModelFromHomology

49. CTP transport (y001130)
   CMP [mitochondrion] + CTP [cytoplasm] + H+ [cytoplasm] => CMP [cytoplasm] + CTP [mitochondrion] + H+ [mitochondrion]
   Genes: ODQ74523.1
   Note: Included by getModelFromHomology

50. CTP/CMP antiport (y001131)
   CMP [mitochondrion] + CTP [cytoplasm] + 2 H+ [cytoplasm] => CMP [cytoplasm] + CTP [mitochondrion] + 2 H+ [mitochondrion]
   Genes: ODQ74523.1
   Note: Included by getModelFromHomology

51. cytosine transport (y001133)
   cytosine [extracellular] + H+ [extracellular] => cytosine [cytoplasm] + H+ [cytoplasm]
   Genes: ODQ73660.1 or ODQ74968.1
   Note: Included by getModelFromHomology

52. D-lactate transport (y001136)
   (R)-lactate [extracellular] + H+ [extracellular] <=> (R)-lactate [cytoplasm] + H+ [cytoplasm]
   Genes: ODQ74192.1 or ODQ75268.1 or ODQ74192.1 or ODQ75268.1 or ODQ74192.1 or ODQ75268.1 or ODQ74192.1 or ODQ75268.1 or ODQ74192.1 or ODQ75268.1
   Note: Included by getModelFromHomology

53. episterol transport (y001146)
   episterol [extracellular] <=> episterol [cytoplasm]
   Genes: ODQ68892.1 or ODQ69081.1 or ODQ70013.1 or ODQ71421.1 or ODQ72086.1 or ODQ72299.1 or ODQ72830.1 or ODQ73363.1 or ODQ68892.1 or ODQ69081.1 or ODQ70013.1 or ODQ71421.1 or ODQ72086.1 or ODQ72299.1 or ODQ72830.1 or ODQ73363.1 or ODQ74983.1 or ODQ76136.1 or ODQ68892.1 or ODQ69081.1 or ODQ70013.1 or ODQ71421.1 or ODQ72086.1 or ODQ72299.1 or ODQ72830.1 or ODQ68892.1 or ODQ69081.1 or ODQ70013.1 or ODQ71421.1 or ODQ72086.1 or ODQ72299.1 or ODQ72830.1 or ODQ73363.1 or ODQ68892.1 or ODQ69081.1 or ODQ70013.1 or ODQ71421.1 or ODQ72086.1 or ODQ72299.1 or ODQ72830.1 or ODQ73363.1
   Note: Included by getModelFromHomology

54. ergosterol transport (y001147)
   ergosterol [extracellular] <=> ergosterol [cytoplasm]
   Genes: ODQ68892.1 or ODQ69081.1 or ODQ70013.1 or ODQ71421.1 or ODQ72086.1 or ODQ72299.1 or ODQ72830.1 or ODQ73363.1 or ODQ68892.1 or ODQ69081.1 or ODQ70013.1 or ODQ71421.1 or ODQ72086.1 or ODQ72299.1 or ODQ72830.1 or ODQ73363.1 or ODQ74983.1 or ODQ76136.1 or ODQ68892.1 or ODQ69081.1 or ODQ70013.1 or ODQ71421.1 or ODQ72086.1 or ODQ72299.1 or ODQ72830.1 or ODQ68892.1 or ODQ69081.1 or ODQ70013.1 or ODQ71421.1 or ODQ72086.1 or ODQ72299.1 or ODQ72830.1 or ODQ73363.1 or ODQ68892.1 or ODQ69081.1 or ODQ70013.1 or ODQ71421.1 or ODQ72086.1 or ODQ72299.1 or ODQ72830.1 or ODQ73363.1
   Note: Included by getModelFromHomology

55. UDP-glucose:ergosterol glucosyltransferase (y001068), EC 2.4.1.173
   ergosterol + UDP-D-glucose => ergosterol 3-beta-D-glucoside + H+ + UDP  (cytoplasm)
   Genes: ODQ72821.1
   Note: Included by getModelFromHomology

56. fadH2 transport (y001151)
   FADH2 [mitochondrion] => FADH2 [cytoplasm]
   Genes: ODQ76464.1
   Note: Included by getModelFromHomology

57. fecosterol transport (y001161)
   fecosterol [extracellular] <=> fecosterol [cytoplasm]
   Genes: ODQ68892.1 or ODQ69081.1 or ODQ70013.1 or ODQ71421.1 or ODQ72086.1 or ODQ72299.1 or ODQ72830.1 or ODQ68892.1 or ODQ69081.1 or ODQ70013.1 or ODQ71421.1 or ODQ72086.1 or ODQ72299.1 or ODQ72830.1 or ODQ73363.1 or ODQ68892.1 or ODQ69081.1 or ODQ70013.1 or ODQ71421.1 or ODQ72086.1 or ODQ72299.1 or ODQ72830.1 or ODQ73363.1 or ODQ68892.1 or ODQ69081.1 or ODQ70013.1 or ODQ71421.1 or ODQ72086.1 or ODQ72299.1 or ODQ72830.1 or ODQ73363.1 or ODQ68892.1 or ODQ69081.1 or ODQ70013.1 or ODQ71421.1 or ODQ72086.1 or ODQ72299.1 or ODQ72830.1 or ODQ73363.1
   Note: Included by getModelFromHomology

58. glycero-3-phospho-1-inositol transport (y001169)
   1-(sn-glycero-3-phospho)-1D-myo-inositol [extracellular] <=> 1-(sn-glycero-3-phospho)-1D-myo-inositol [cytoplasm]
   Genes: ODQ68970.1 or ODQ69392.1 or ODQ70313.1 or ODQ73777.1
   Note: Included by getModelFromHomology

59. glycero-3-phosphocholine transport (y001170)
   sn-glycero-3-phosphocholine [extracellular] <=> sn-glycero-3-phosphocholine [cytoplasm]
   Genes: ODQ68970.1 or ODQ69392.1 or ODQ70313.1 or ODQ73777.1
   Note: Included by getModelFromHomology

60. glycine transport (y001173)
   H+ [extracellular] + L-glycine [extracellular] <=> H+ [cytoplasm] + L-glycine [cytoplasm]
   Genes: ODQ72208.1 or ODQ73267.1 or ODQ73269.1 or ODQ73267.1 or ODQ73268.1 or ODQ73269.1 or ODQ73267.1 or ODQ73268.1 or ODQ73269.1 or ODQ72208.1 or ODQ73267.1 or ODQ73268.1 or ODQ73269.1 or ODQ72208.1 or ODQ73267.1 or ODQ73268.1 or ODQ73269.1 or ODQ72208.1 or ODQ73267.1 or ODQ73268.1 or ODQ73269.1 or ODQ72208.1 or ODQ73267.1 or ODQ73268.1 or ODQ73269.1 or ODQ72208.1 or ODQ73267.1 or ODQ73269.1 or ODQ72208.1 or ODQ73267.1 or ODQ73268.1 or ODQ73269.1 or ODQ73267.1 or ODQ73268.1 or ODQ73269.1
   Note: Included by getModelFromHomology

61. GTP/GDP translocase (y001175)
   GDP [mitochondrion] + GTP [cytoplasm] + H+ [cytoplasm] => GDP [cytoplasm] + GTP [mitochondrion] + H+ [mitochondrion]
   Genes: ODQ74567.1
   Note: Included by getModelFromHomology

62. guanine transport (y001176)
   guanine [extracellular] + H+ [extracellular] <=> guanine [cytoplasm] + H+ [cytoplasm]
   Genes: ODQ73660.1 or ODQ74968.1
   Note: Included by getModelFromHomology

63. inositol transport (y001177)
   H+ [extracellular] + myo-inositol [extracellular] => H+ [cytoplasm] + myo-inositol [cytoplasm]
   Genes: ODQ68801.1 or ODQ71494.1 or ODQ73477.1
   Note: Included by getModelFromHomology

64. L-alanine transport (y001183)
   H+ [extracellular] + L-alanine [extracellular] <=> H+ [cytoplasm] + L-alanine [cytoplasm]
   Genes: ODQ72208.1 or ODQ73267.1 or ODQ73269.1 or ODQ73267.1 or ODQ73268.1 or ODQ73269.1 or ODQ73267.1 or ODQ73268.1 or ODQ73269.1 or ODQ72208.1 or ODQ73267.1 or ODQ73268.1 or ODQ73269.1 or ODQ72208.1 or ODQ73267.1 or ODQ73268.1 or ODQ73269.1 or ODQ72208.1 or ODQ73267.1 or ODQ73268.1 or ODQ73269.1 or ODQ72208.1 or ODQ73267.1 or ODQ73268.1 or ODQ73269.1 or ODQ72208.1 or ODQ73267.1 or ODQ73269.1 or ODQ72208.1 or ODQ73267.1 or ODQ73268.1 or ODQ73269.1 or ODQ73267.1 or ODQ73268.1 or ODQ73269.1
   Note: Included by getModelFromHomology

65. L-arganine transport (y001184)
   H+ [extracellular] + L-arginine [extracellular] <=> H+ [cytoplasm] + L-arginine [cytoplasm]
   Genes: ODQ73267.1 or ODQ73268.1 or ODQ73269.1 or ODQ72208.1 or ODQ73267.1 or ODQ73268.1 or ODQ73269.1 or ODQ73267.1 or ODQ73268.1 or ODQ73269.1 or ODQ72208.1 or ODQ73267.1 or ODQ73268.1 or ODQ73269.1 or ODQ72208.1 or ODQ73267.1 or ODQ73268.1 or ODQ73269.1 or ODQ72208.1 or ODQ73267.1 or ODQ73268.1 or ODQ73269.1 or ODQ72208.1 or ODQ73267.1 or ODQ73268.1 or ODQ73269.1 or ODQ72208.1 or ODQ73267.1 or ODQ73268.1 or ODQ73269.1 or ODQ73267.1 or ODQ73268.1 or ODQ73269.1
   Note: Included by getModelFromHomology

66. L-asparagine transport (y001186)
   H+ [extracellular] + L-asparagine [extracellular] <=> H+ [cytoplasm] + L-asparagine [cytoplasm]
   Genes: ODQ73267.1 or ODQ73268.1 or ODQ73269.1 or ODQ73267.1 or ODQ73268.1 or ODQ73269.1 or ODQ72208.1 or ODQ73267.1 or ODQ73268.1 or ODQ73269.1 or ODQ72208.1 or ODQ73267.1 or ODQ73268.1 or ODQ73269.1 or ODQ72208.1 or ODQ73267.1 or ODQ73268.1 or ODQ73269.1 or ODQ72208.1 or ODQ73267.1 or ODQ73268.1 or ODQ73269.1 or ODQ72208.1 or ODQ73267.1 or ODQ73269.1 or ODQ72208.1 or ODQ73267.1 or ODQ73268.1 or ODQ73269.1 or ODQ73267.1 or ODQ73268.1 or ODQ73269.1
   Note: Included by getModelFromHomology

67. L-asparagine transport (y001187)
   H+ [vacuole] + L-asparagine [cytoplasm] => H+ [cytoplasm] + L-asparagine [vacuole]
   Genes: ODQ75218.1
   Note: Included by getModelFromHomology

68. L-aspartate transport (y001189)
   H+ [vacuole] + L-aspartate [vacuole] => H+ [cytoplasm] + L-aspartate [cytoplasm]
   Genes: ODQ73605.1
   Note: Included by getModelFromHomology

69. L-aspartate transport (y001190)
   H+ [extracellular] + L-aspartate [extracellular] <=> H+ [cytoplasm] + L-aspartate [cytoplasm]
   Genes: ODQ73267.1 or ODQ73268.1 or ODQ73269.1 or ODQ73267.1 or ODQ73268.1 or ODQ73269.1 or ODQ72208.1 or ODQ73267.1 or ODQ73268.1 or ODQ73269.1 or ODQ72208.1 or ODQ73267.1 or ODQ73268.1 or ODQ73269.1 or ODQ72208.1 or ODQ73267.1 or ODQ73268.1 or ODQ73269.1 or ODQ72208.1 or ODQ73267.1 or ODQ73268.1 or ODQ73269.1 or ODQ72208.1 or ODQ73267.1 or ODQ73269.1 or ODQ72208.1 or ODQ73267.1 or ODQ73268.1 or ODQ73269.1 or ODQ73267.1 or ODQ73268.1 or ODQ73269.1 or ODQ73267.1 or ODQ73268.1 or ODQ73269.1
   Note: Included by getModelFromHomology

70. L-cystine transport (y001192)
   H+ [extracellular] + L-cysteine [extracellular] <=> H+ [cytoplasm] + L-cysteine [cytoplasm]
   Genes: ODQ73267.1 or ODQ73268.1 or ODQ73269.1 or ODQ73267.1 or ODQ73268.1 or ODQ73269.1 or ODQ72208.1 or ODQ73267.1 or ODQ73268.1 or ODQ73269.1 or ODQ72208.1 or ODQ73267.1 or ODQ73268.1 or ODQ73269.1 or ODQ72208.1 or ODQ73267.1 or ODQ73268.1 or ODQ73269.1 or ODQ72208.1 or ODQ73267.1 or ODQ73268.1 or ODQ73269.1 or ODQ73267.1 or ODQ73268.1 or ODQ73269.1
   Note: Included by getModelFromHomology

71. L-glutamate transport (y001195)
   H+ [vacuole] + L-glutamate [vacuole] => H+ [cytoplasm] + L-glutamate [cytoplasm]
   Genes: ODQ73605.1
   Note: Included by getModelFromHomology

72. aspartate-glutamate transporter (y001118)
   L-aspartate [mitochondrion] + L-glutamate [cytoplasm] => L-aspartate [cytoplasm] + L-glutamate [mitochondrion]
   Genes: ODQ73198.1
   Note: Included by getModelFromHomology

73. L-glutamate transport (y001194)
   L-glutamate [cytoplasm] => L-glutamate [mitochondrion]
   Genes: ODQ73198.1
   Note: Included by getModelFromHomology

74. L-glutamate transport (y001196)
   H+ [extracellular] + L-glutamate [extracellular] <=> H+ [cytoplasm] + L-glutamate [cytoplasm]
   Genes: ODQ73267.1 or ODQ73268.1 or ODQ73269.1 or ODQ73267.1 or ODQ73268.1 or ODQ73269.1 or ODQ72208.1 or ODQ73267.1 or ODQ73268.1 or ODQ73269.1 or ODQ72208.1 or ODQ73267.1 or ODQ73268.1 or ODQ73269.1 or ODQ72208.1 or ODQ73267.1 or ODQ73268.1 or ODQ73269.1 or ODQ72208.1 or ODQ73267.1 or ODQ73268.1 or ODQ73269.1 or ODQ72208.1 or ODQ73267.1 or ODQ73269.1 or ODQ72208.1 or ODQ73267.1 or ODQ73268.1 or ODQ73269.1 or ODQ73267.1 or ODQ73268.1 or ODQ73269.1 or ODQ73267.1 or ODQ73268.1 or ODQ73269.1
   Note: Included by getModelFromHomology

75. L-glutamine transport (y001199)
   H+ [extracellular] + L-glutamine [extracellular] <=> H+ [cytoplasm] + L-glutamine [cytoplasm]
   Genes: ODQ73267.1 or ODQ73268.1 or ODQ73269.1 or ODQ73267.1 or ODQ73268.1 or ODQ73269.1 or ODQ72208.1 or ODQ73267.1 or ODQ73268.1 or ODQ73269.1 or ODQ72208.1 or ODQ73267.1 or ODQ73268.1 or ODQ73269.1 or ODQ72208.1 or ODQ73267.1 or ODQ73268.1 or ODQ73269.1 or ODQ72208.1 or ODQ73267.1 or ODQ73268.1 or ODQ73269.1 or ODQ72208.1 or ODQ73267.1 or ODQ73269.1 or ODQ72208.1 or ODQ73267.1 or ODQ73268.1 or ODQ73269.1 or ODQ73267.1 or ODQ73268.1 or ODQ73269.1
   Note: Included by getModelFromHomology

76. L-glutamine transport (y001197)
   H+ [vacuole] + L-glutamine [cytoplasm] => H+ [cytoplasm] + L-glutamine [vacuole]
   Genes: ODQ75218.1
   Note: Included by getModelFromHomology

77. L-histidine transport (y001201)
   H+ [extracellular] + L-histidine [extracellular] <=> H+ [cytoplasm] + L-histidine [cytoplasm]
   Genes: ODQ73267.1 or ODQ73268.1 or ODQ73269.1 or ODQ73267.1 or ODQ73268.1 or ODQ73269.1 or ODQ72208.1 or ODQ73267.1 or ODQ73268.1 or ODQ73269.1 or ODQ72208.1 or ODQ73267.1 or ODQ73268.1 or ODQ73269.1 or ODQ72208.1 or ODQ73267.1 or ODQ73268.1 or ODQ73269.1 or ODQ72208.1 or ODQ73267.1 or ODQ73268.1 or ODQ73269.1 or ODQ73267.1 or ODQ73268.1 or ODQ73269.1
   Note: Included by getModelFromHomology

78. hnRNP arginine N-methyltransferase (y000541), EC 2.1.1.-
   L-histidine + S-adenosyl-L-methionine => H+ + N(pros)-methyl-L-histidine + S-adenosyl-L-homocysteine  (cytoplasm)
   Genes: ODQ71595.1 or ODQ72681.1
   Note: Included by getModelFromHomology

79. L-isoleucine transport (y001205)
   H+ [extracellular] + L-isoleucine [extracellular] <=> H+ [cytoplasm] + L-isoleucine [cytoplasm]
   Genes: ODQ73267.1 or ODQ73268.1 or ODQ73269.1 or ODQ73267.1 or ODQ73268.1 or ODQ73269.1 or ODQ72208.1 or ODQ73267.1 or ODQ73268.1 or ODQ73269.1 or ODQ72208.1 or ODQ73267.1 or ODQ73268.1 or ODQ73269.1 or ODQ72208.1 or ODQ73267.1 or ODQ73268.1 or ODQ73269.1 or ODQ72208.1 or ODQ73267.1 or ODQ73268.1 or ODQ73269.1 or ODQ73267.1 or ODQ73268.1 or ODQ73269.1
   Note: Included by getModelFromHomology

80. L-isoleucine transport (y001203)
   H+ [vacuole] + L-isoleucine [cytoplasm] => H+ [cytoplasm] + L-isoleucine [vacuole]
   Genes: ODQ75218.1
   Note: Included by getModelFromHomology

81. L-lactate transport (y001207)
   (S)-lactate [extracellular] + H+ [extracellular] => (S)-lactate [cytoplasm] + H+ [cytoplasm]
   Genes: ODQ74192.1 or ODQ75268.1 or ODQ74192.1 or ODQ75268.1 or ODQ74192.1 or ODQ75268.1 or ODQ74192.1 or ODQ75268.1 or ODQ74192.1 or ODQ75268.1
   Note: Included by getModelFromHomology

82. L-lactate transport (y001206)
   (S)-lactate [cytoplasm] <=> (S)-lactate [mitochondrion]
   Genes: ODQ74192.1 or ODQ75268.1 or ODQ74192.1 or ODQ75268.1 or ODQ74192.1 or ODQ75268.1 or ODQ74192.1 or ODQ75268.1 or ODQ74192.1 or ODQ75268.1
   Note: Included by getModelFromHomology

83. L-leucine transport (y001211)
   H+ [extracellular] + L-leucine [extracellular] <=> H+ [cytoplasm] + L-leucine [cytoplasm]
   Genes: ODQ73267.1 or ODQ73268.1 or ODQ73269.1 or ODQ73267.1 or ODQ73268.1 or ODQ73269.1 or ODQ72208.1 or ODQ73267.1 or ODQ73268.1 or ODQ73269.1 or ODQ72208.1 or ODQ73267.1 or ODQ73268.1 or ODQ73269.1 or ODQ72208.1 or ODQ73267.1 or ODQ73268.1 or ODQ73269.1 or ODQ72208.1 or ODQ73267.1 or ODQ73268.1 or ODQ73269.1 or ODQ73267.1 or ODQ73268.1 or ODQ73269.1
   Note: Included by getModelFromHomology

84. L-leucine transport, vacuoluar (y001209)
   H+ [vacuole] + L-leucine [cytoplasm] => H+ [cytoplasm] + L-leucine [vacuole]
   Genes: ODQ75218.1
   Note: Included by getModelFromHomology

85. L-lysine transport (y001213)
   H+ [extracellular] + L-lysine [extracellular] <=> H+ [cytoplasm] + L-lysine [cytoplasm]
   Genes: ODQ72208.1 or ODQ73267.1 or ODQ73269.1 or ODQ73267.1 or ODQ73268.1 or ODQ73269.1 or ODQ72208.1 or ODQ73267.1 or ODQ73268.1 or ODQ73269.1 or ODQ73267.1 or ODQ73268.1 or ODQ73269.1 or ODQ72208.1 or ODQ73267.1 or ODQ73268.1 or ODQ73269.1 or ODQ72208.1 or ODQ73267.1 or ODQ73268.1 or ODQ73269.1 or ODQ72208.1 or ODQ73267.1 or ODQ73268.1 or ODQ73269.1 or ODQ72208.1 or ODQ73267.1 or ODQ73268.1 or ODQ73269.1 or ODQ73267.1 or ODQ73268.1 or ODQ73269.1
   Note: Included by getModelFromHomology

86. L-methionine transport (y001214)
   H+ [extracellular] + L-methionine [extracellular] <=> H+ [cytoplasm] + L-methionine [cytoplasm]
   Genes: ODQ73267.1 or ODQ73268.1 or ODQ73269.1 or ODQ73267.1 or ODQ73268.1 or ODQ73269.1 or ODQ72208.1 or ODQ73267.1 or ODQ73268.1 or ODQ73269.1 or ODQ72208.1 or ODQ73267.1 or ODQ73268.1 or ODQ73269.1 or ODQ72208.1 or ODQ73267.1 or ODQ73268.1 or ODQ73269.1 or ODQ72208.1 or ODQ73267.1 or ODQ73268.1 or ODQ73269.1 or ODQ73267.1 or ODQ73268.1 or ODQ73269.1 or ODQ70791.1
   Note: Included by getModelFromHomology

87. L-phenylalanine transport (y001215)
   H+ [extracellular] + L-phenylalanine [extracellular] <=> H+ [cytoplasm] + L-phenylalanine [cytoplasm]
   Genes: ODQ73267.1 or ODQ73268.1 or ODQ73269.1 or ODQ73267.1 or ODQ73268.1 or ODQ73269.1 or ODQ72208.1 or ODQ73267.1 or ODQ73268.1 or ODQ73269.1 or ODQ72208.1 or ODQ73267.1 or ODQ73268.1 or ODQ73269.1 or ODQ72208.1 or ODQ73267.1 or ODQ73268.1 or ODQ73269.1 or ODQ72208.1 or ODQ73267.1 or ODQ73268.1 or ODQ73269.1 or ODQ73267.1 or ODQ73268.1 or ODQ73269.1
   Note: Included by getModelFromHomology

88. L-proline transport (y001216)
   H+ [extracellular] + L-proline [extracellular] <=> H+ [cytoplasm] + L-proline [cytoplasm]
   Genes: ODQ72208.1 or ODQ73267.1 or ODQ73269.1 or ODQ73267.1 or ODQ73268.1 or ODQ73269.1 or ODQ73267.1 or ODQ73268.1 or ODQ73269.1 or ODQ72208.1 or ODQ73267.1 or ODQ73268.1 or ODQ73269.1 or ODQ72208.1 or ODQ73267.1 or ODQ73268.1 or ODQ73269.1 or ODQ72208.1 or ODQ73267.1 or ODQ73268.1 or ODQ73269.1 or ODQ72208.1 or ODQ73267.1 or ODQ73269.1 or ODQ72208.1 or ODQ73267.1 or ODQ73268.1 or ODQ73269.1 or ODQ73267.1 or ODQ73268.1 or ODQ73269.1
   Note: Included by getModelFromHomology

89. L-serine transport (y001217)
   H+ [extracellular] + L-serine [extracellular] <=> H+ [cytoplasm] + L-serine [cytoplasm]
   Genes: ODQ73267.1 or ODQ73268.1 or ODQ73269.1 or ODQ73267.1 or ODQ73268.1 or ODQ73269.1 or ODQ72208.1 or ODQ73267.1 or ODQ73268.1 or ODQ73269.1 or ODQ72208.1 or ODQ73267.1 or ODQ73268.1 or ODQ73269.1 or ODQ72208.1 or ODQ73267.1 or ODQ73268.1 or ODQ73269.1 or ODQ72208.1 or ODQ73267.1 or ODQ73268.1 or ODQ73269.1 or ODQ72208.1 or ODQ73267.1 or ODQ73269.1 or ODQ72208.1 or ODQ73267.1 or ODQ73268.1 or ODQ73269.1 or ODQ73267.1 or ODQ73268.1 or ODQ73269.1 or ODQ73267.1 or ODQ73268.1 or ODQ73269.1
   Note: Included by getModelFromHomology

90. L-threonine transport (y001218)
   H+ [extracellular] + L-threonine [extracellular] <=> H+ [cytoplasm] + L-threonine [cytoplasm]
   Genes: ODQ73267.1 or ODQ73268.1 or ODQ73269.1 or ODQ73267.1 or ODQ73268.1 or ODQ73269.1 or ODQ72208.1 or ODQ73267.1 or ODQ73268.1 or ODQ73269.1 or ODQ72208.1 or ODQ73267.1 or ODQ73268.1 or ODQ73269.1 or ODQ72208.1 or ODQ73267.1 or ODQ73268.1 or ODQ73269.1 or ODQ72208.1 or ODQ73267.1 or ODQ73268.1 or ODQ73269.1 or ODQ73267.1 or ODQ73268.1 or ODQ73269.1
   Note: Included by getModelFromHomology

91. L-tryptophan transport (y001219)
   H+ [extracellular] + L-tryptophan [extracellular] <=> H+ [cytoplasm] + L-tryptophan [cytoplasm]
   Genes: ODQ73267.1 or ODQ73268.1 or ODQ73269.1 or ODQ73267.1 or ODQ73268.1 or ODQ73269.1 or ODQ72208.1 or ODQ73267.1 or ODQ73268.1 or ODQ73269.1 or ODQ72208.1 or ODQ73267.1 or ODQ73268.1 or ODQ73269.1 or ODQ72208.1 or ODQ73267.1 or ODQ73268.1 or ODQ73269.1 or ODQ72208.1 or ODQ73267.1 or ODQ73268.1 or ODQ73269.1 or ODQ73267.1 or ODQ73268.1 or ODQ73269.1
   Note: Included by getModelFromHomology

92. L-tyrosine transport (y001223)
   H+ [extracellular] + L-tyrosine [extracellular] <=> H+ [cytoplasm] + L-tyrosine [cytoplasm]
   Genes: ODQ73267.1 or ODQ73268.1 or ODQ73269.1 or ODQ73267.1 or ODQ73268.1 or ODQ73269.1 or ODQ72208.1 or ODQ73267.1 or ODQ73268.1 or ODQ73269.1 or ODQ72208.1 or ODQ73267.1 or ODQ73268.1 or ODQ73269.1 or ODQ72208.1 or ODQ73267.1 or ODQ73268.1 or ODQ73269.1 or ODQ72208.1 or ODQ73267.1 or ODQ73268.1 or ODQ73269.1 or ODQ73267.1 or ODQ73268.1 or ODQ73269.1
   Note: Included by getModelFromHomology